Cardiolipin Biosynthesis CL(i-13:0/i-15:0/i-20:0/25:0) (PW449510)

Organism: Homo sapiens
Category: Metabolic

Reactions among these elements:
1. Dihydroxyacetone phosphate + NADH => Glycerol 3-phosphate + NAD; catalysed by Glycerol-3-phosphate dehydrogenase [NAD(+)], cytoplasmic (GPD1)
2. Isotridecanoyl-CoA + Glycerol 3-phosphate => Coenzyme A + LysoPA(i-13:0/0:0); catalysed by Glycerol-3-phosphate acyltransferase (GPAM)
3. LysoPA(i-13:0/0:0) + Isopentadecanoyl-CoA => PA(i-13:0/i-15:0) + Coenzyme A; catalysed by 1-Acyl-sn-glycerol-3-phosphate acyltransferase epsilon (AGPAT5)
4. Cytidine triphosphate + PA(i-13:0/i-15:0) => Pyrophosphate + CDP-DG(i-13:0/i-15:0); catalysed by Phosphatidate cytidylyltransferase 2 (CDS2)
5. CDP-DG(i-13:0/i-15:0) + Glycerol 3-phosphate => PGP(i-13:0/i-15:0) + Cytidine monophosphate; catalysed by CDP-diacylglycerol--glycerol-3-phosphate 3-phosphatidyltransferase, mitochondrial (PGS1)

Proteins:
Glycerol-3-phosphate dehydrogenase [NAD(+)], cytoplasmic (GPD1, P21695); 1-Acyl-sn-glycerol-3-phosphate acyltransferase epsilon (AGPAT5, Q9NUQ2); Phosphatidate cytidylyltransferase 2 (CDS2, O95674); CDP-diacylglycerol--glycerol-3-phosphate 3-phosphatidyltransferase, mitochondrial (PGS1, Q32NB8); Phosphatidylglycerophosphatase and protein-tyrosine phosphatase 1 (PTPMT1, Q8WUK0); Cardiolipin synthase (CRLS1, Q9UJA2); Glycerol-3-phosphate acyltransferase

Genes in the diagram:
GPAM

Metabolites:
CDP-DG(i-13:0/i-15:0); Coenzyme A; Cytidine monophosphate; Cytidine triphosphate; Dihydroxyacetone phosphate; Glycerol 3-phosphate; Hydrogen Ion; Isopentadecanoyl-CoA; Isotridecanoyl-CoA; LysoPA(i-13:0/0:0); NAD; NADH; PA(i-13:0/i-15:0); PG(16:0/16:0); PGP(i-13:0/i-15:0); Phosphate; Pyrophosphate; Water

Description:
Cardiolipin (CL) is an important component of the inner mitochondrial membrane where it constitutes about 20% of the total lipid composition. It is essential for the optimal function of numerous enzymes that are involved in mitochondrial energy metabolism (Wikipedia). Cardiolipin biosynthesis occurs mainly in the mitochondria, but there also exists an alternative synthesis route for CDP-diacylglycerol that takes place in the endoplasmic reticulum. This second route may supplement this pathway. All membrane-localized enzymes are coloured dark green in the image. First, dihydroxyacetone phosphate (or glycerone phosphate) from glycolysis is used by the cytosolic enzyme glycerol-3-phosphate dehydrogenase [NAD(+)] to synthesize sn-glycerol 3-phosphate. Second, the mitochondrial outer membrane enzyme glycerol-3-phosphate acyltransferase esterifies an acyl-group to the sn-1 position of sn-glycerol 3-phosphate to form 1-acyl-sn-glycerol 3-phosphate (lysophosphatidic acid or LPA). Third, the enzyme 1-acyl-sn-glycerol-3-phosphate acyltransferase converts LPA into phosphatidic acid (PA or 1,2-diacyl-sn-glycerol 3-phosphate) by esterifying an acyl-group to the sn-2 position of the glycerol backbone. PA is then transferred to the inner mitochondrial membrane to continue cardiolipin synthesis. Fourth, magnesium-dependent phosphatidate cytidylyltransferase catalyzes the conversion of PA into CDP-diacylglycerol. Fifth, CDP-diacylglycerol--glycerol-3-phosphate 3-phosphatidyltransferase synthesizes phosphatidylglycerophosphate (PGP). Sixth, phosphatidylglycerophosphatase and protein-tyrosine phosphatase dephosphorylates PGP to form phosphatidylglycerol (PG). Last, cardiolipin synthase catalyzes the synthesis of cardiolipin by transferring a phosphatidyl group from a second CDP-diacylglycerol to PG. It requires a divalent metal cation cofactor.

References:
PMID 16678169, PMID 21173190, PMID 22409430, PMID 16460752